A KEGG organism pathway
Organism: Pseudoalteromonas translucida KMM 520 (Prokaryotes > Bacteria > other Gammaproteobacteria > Pseudoalteromonas)
Derived from the reference map by orthology, which does not show that the pathway is active here.

[Reaction sequence 1]
1. Pyruvate => (S)-2-Acetolactate. (S)-2-Acetolactate + CO2 <=> 2 Pyruvate (R00226, EC 2.2.1.6). Catalysed by acetolactate synthase I/II/III large subunit: ilvB (PTRA_a3317), ilvB (PTRA_b0667); acetolactate synthase I/III small subunit: ilvH (PTRA_b0666); acetolactate synthase II small subunit: ilvM (PTRA_a3316).
2. (S)-2-Acetolactate <=> 3-Hydroxy-3-methyl-2-oxobutanoic acid (R05071, EC 1.1.1.86). Catalysed by ketol-acid reductoisomerase: ilvC (PTRA_a0972).
3. 3-Hydroxy-3-methyl-2-oxobutanoic acid => (R)-2,3-Dihydroxy-3-methylbutanoate. (R)-2,3-Dihydroxy-3-methylbutanoate + NADP+ <=> 3-Hydroxy-3-methyl-2-oxobutanoic acid + NADPH + H+ (R04440, EC 1.1.1.86). Catalysed by ketol-acid reductoisomerase: ilvC.
- Alternative to steps 2-3: (S)-2-Acetolactate => (R)-2,3-Dihydroxy-3-methylbutanoate. (R)-2,3-Dihydroxy-3-methylbutanoate + NADP+ <=> (S)-2-Acetolactate + NADPH + H+ (R04439, EC 1.1.1.86). Catalysed by ketol-acid reductoisomerase: ilvC.
4. (R)-2,3-Dihydroxy-3-methylbutanoate => 3-Methyl-2-oxobutanoic acid. (R)-2,3-Dihydroxy-3-methylbutanoate <=> 3-Methyl-2-oxobutanoic acid + H2O (R04441, EC 4.2.1.9). Catalysed by dihydroxy-acid dehydratase: ilvD (PTRA_a3315), ilvD (PTRA_b0140).
5. 3-Methyl-2-oxobutanoic acid <=> L-Valine. L-Valine + 2-Oxoglutarate <=> 3-Methyl-2-oxobutanoic acid + L-Glutamate (R01214, EC 2.6.1.42). Catalysed by branched-chain amino acid aminotransferase: ilvE (PTRA_a1608).
6. New starting compound: 2-Oxobutanoate => (S)-2-Aceto-2-hydroxybutanoate. Pyruvate + 2-Oxobutanoate <=> (S)-2-Aceto-2-hydroxybutanoate + CO2 (R08648, EC 2.2.1.6). Catalysed by acetolactate synthase I/II/III large subunit: ilvB; acetolactate synthase I/III small subunit: ilvH; acetolactate synthase II small subunit: ilvM.
7. (S)-2-Aceto-2-hydroxybutanoate <=> (R)-3-Hydroxy-3-methyl-2-oxopentanoate (R05069, EC 1.1.1.86). Catalysed by ketol-acid reductoisomerase: ilvC.
8. (R)-3-Hydroxy-3-methyl-2-oxopentanoate => (R)-2,3-Dihydroxy-3-methylpentanoate. (R)-2,3-Dihydroxy-3-methylpentanoate + NADP+ <=> (R)-3-Hydroxy-3-methyl-2-oxopentanoate + NADPH + H+ (R05068, EC 1.1.1.86). Catalysed by ketol-acid reductoisomerase: ilvC.
9. (R)-2,3-Dihydroxy-3-methylpentanoate => (S)-3-Methyl-2-oxopentanoic acid. (R)-2,3-Dihydroxy-3-methylpentanoate <=> (S)-3-Methyl-2-oxopentanoic acid + H2O (R05070, EC 4.2.1.9). Catalysed by dihydroxy-acid dehydratase: ilvD.
10. (S)-3-Methyl-2-oxopentanoic acid <=> L-Isoleucine. L-Isoleucine + 2-Oxoglutarate <=> (S)-3-Methyl-2-oxopentanoic acid + L-Glutamate (R02199, EC 2.6.1.42). Catalysed by branched-chain amino acid aminotransferase: ilvE.

[Reaction sequence 2]
1. Oxaloacetate + Acetyl-CoA => Citrate. Citrate + CoA <=> Acetyl-CoA + H2O + Oxaloacetate (R00351, EC 2.3.3.1, 2.3.3.5). Catalysed by citrate synthase: gltA (PTRA_a2049); 2-methylcitrate synthase: prpC (PTRA_a2205).
2. Citrate => Isocitrate. Citrate <=> cis-Aconitate + H2O (R01325, EC 4.2.1.3). Catalysed by aconitate hydratase: acnA (PTRA_a0173); aconitate hydratase 2 / 2-methylisocitrate dehydratase: acnB (PTRA_a0202). Then: Isocitrate <=> cis-Aconitate + H2O (R01900, EC 4.2.1.3). Catalysed by aconitate hydratase: acnA; aconitate hydratase 2 / 2-methylisocitrate dehydratase: acnB. Alternatively: Citrate <=> Isocitrate (R01324, EC 4.2.1.3). Catalysed by aconitate hydratase: acnA; aconitate hydratase 2 / 2-methylisocitrate dehydratase: acnB.
3. Isocitrate => 2-Oxoglutarate. Isocitrate + NADP+ <=> Oxalosuccinate + NADPH + H+ (R01899, EC 1.1.1.42). Catalysed by isocitrate dehydrogenase: icd (PTRA_a1647), icd (PTRA_a2136). Then: Oxalosuccinate <=> 2-Oxoglutarate + CO2 (R00268, EC 1.1.1.42). Catalysed by isocitrate dehydrogenase: icd. Alternatively: Isocitrate + NADP+ <=> 2-Oxoglutarate + CO2 + NADPH + H+ (R00267, EC 1.1.1.42). Catalysed by isocitrate dehydrogenase: icd. Alternatively: Isocitrate + NAD+ <=> 2-Oxoglutarate + CO2 + NADH + H+ (R00709, EC 1.1.1.41). Catalysed by isocitrate dehydrogenase (NAD+): PTRA_b0669.

[Reaction sequence 3]
1. L-Glutamate => N-Acetyl-L-glutamate. Acetyl-CoA + L-Glutamate <=> CoA + N-Acetyl-L-glutamate (R00259, EC 2.3.1.1). Catalysed by argininosuccinate lyase / amino-acid N-acetyltransferase: argHA (PTRA_a2772).
2. N-Acetyl-L-glutamate => N-Acetyl-L-glutamate 5-phosphate. ATP + N-Acetyl-L-glutamate <=> ADP + N-Acetyl-L-glutamate 5-phosphate (R02649, EC 2.7.2.8). Catalysed by acetylglutamate kinase: argB (PTRA_a2775).
3. N-Acetyl-L-glutamate 5-phosphate => N-Acetyl-L-glutamate 5-semialdehyde. N-Acetyl-L-glutamate 5-semialdehyde + Orthophosphate + NADP+ <=> N-Acetyl-L-glutamate 5-phosphate + NADPH + H+ (R03443, EC 1.2.1.38). Catalysed by N-acetyl-gamma-glutamyl-phosphate reductase: argC (PTRA_a2776).
4. N-Acetyl-L-glutamate 5-semialdehyde => N-Acetylornithine. N-Acetylornithine + 2-Oxoglutarate <=> N-Acetyl-L-glutamate 5-semialdehyde + L-Glutamate (R02283, EC 2.6.1.11). Catalysed by acetylornithine/N-succinyldiaminopimelate aminotransferase: argD (PTRA_a0214), argD (PTRA_b0620).
5. N-Acetylornithine => L-Ornithine. N-Acetylornithine + H2O <=> Acetate + L-Ornithine (R00669, EC 3.5.1.16). Catalysed by acetylornithine deacetylase: argE (PTRA_a2777).

[Reaction sequence 4]
1. 3-Methyl-2-oxobutanoic acid + Acetyl-CoA => alpha-Isopropylmalate. alpha-Isopropylmalate + CoA <=> Acetyl-CoA + 3-Methyl-2-oxobutanoic acid + H2O (R01213, EC 2.3.3.13). Catalysed by 2-isopropylmalate synthase: leuA (PTRA_a3451).
2. alpha-Isopropylmalate => (2R,3S)-3-Isopropylmalate. alpha-Isopropylmalate <=> 2-Isopropylmaleate + H2O (R03968, EC 4.2.1.33). Catalysed by 3-isopropylmalate/(R)-2-methylmalate dehydratase large subunit: leuC (PTRA_a3449); 3-isopropylmalate/(R)-2-methylmalate dehydratase small subunit: leuD (PTRA_a3447). Then: (2R,3S)-3-Isopropylmalate <=> 2-Isopropylmaleate + H2O (R04001, EC 4.2.1.33). Catalysed by 3-isopropylmalate/(R)-2-methylmalate dehydratase large subunit: leuC; 3-isopropylmalate/(R)-2-methylmalate dehydratase small subunit: leuD.
3. (2R,3S)-3-Isopropylmalate => 4-Methyl-2-oxopentanoate. (2R,3S)-3-Isopropylmalate + NAD+ <=> (2S)-2-Isopropyl-3-oxosuccinate + NADH + H+ (R04426, EC 1.1.1.85). Catalysed by 3-isopropylmalate dehydrogenase: leuB (PTRA_a3450). Then: 4-Methyl-2-oxopentanoate + CO2 <=> (2S)-2-Isopropyl-3-oxosuccinate (R01652). Non-enzymatic.

[Reaction sequence 5 (genes listed for only part of it)]
1. Pyruvate => (R)-2-Methylmalate. Reaction R07399. No gene is listed for this step.
2. (R)-2-Methylmalate => 2-Methylmaleate. (R)-2-Methylmalate <=> 2-Methylmaleate + H2O (R03896, EC 4.2.1.35). Catalysed by 3-isopropylmalate/(R)-2-methylmalate dehydratase large subunit: leuC; 3-isopropylmalate/(R)-2-methylmalate dehydratase small subunit: leuD.
3. 2-Methylmaleate => D-erythro-3-Methylmalate. 2-Methylmaleate + H2O <=> D-erythro-3-Methylmalate (R03898, EC 4.2.1.35). Catalysed by 3-isopropylmalate/(R)-2-methylmalate dehydratase large subunit: leuC; 3-isopropylmalate/(R)-2-methylmalate dehydratase small subunit: leuD.
4. D-erythro-3-Methylmalate => 2-Oxobutanoate. 2-Oxobutanoate + CO2 + NADH + H+ <=> D-erythro-3-Methylmalate + NAD+ (R00994, EC 1.1.1.85). Catalysed by 3-isopropylmalate dehydrogenase: leuB.

[Further reactions]
- L-Aspartate => 4-Phospho-L-aspartate. ATP + L-Aspartate <=> ADP + 4-Phospho-L-aspartate (R00480, EC 2.7.2.4). Catalysed by aspartate kinase: lysC (PTRA_a0602), lysC (PTRA_a1533).
- 4-Phospho-L-aspartate => L-Aspartate 4-semialdehyde. L-Aspartate 4-semialdehyde + Orthophosphate + NADP+ <=> 4-Phospho-L-aspartate + NADPH + H+ (R02291, EC 1.2.1.11). Catalysed by aspartate-semialdehyde dehydrogenase: asd (PTRA_a2548), asd (PTRA_b0762).
- 2-Oxoglutarate <=> L-Glutamate. L-Alanine + 2-Oxoglutarate <=> Pyruvate + L-Glutamate (R00258, EC 2.6.1.2). Catalysed by alanine-synthesizing transaminase: alaA (PTRA_a1671).
- Links 2-Oxoglutarate + L-Phenylalanine and L-Glutamate + Phenylpyruvate. L-Phenylalanine + 2-Oxoglutarate <=> Phenylpyruvate + L-Glutamate (R00694, EC 2.6.1.1). Catalysed by aspartate aminotransferase: aspC (PTRA_a1099).
- Links 2-Oxoglutarate + L-Tyrosine and L-Glutamate + 3-(4-Hydroxyphenyl)pyruvate. L-Tyrosine + 2-Oxoglutarate <=> 3-(4-Hydroxyphenyl)pyruvate + L-Glutamate (R00734, EC 2.6.1.1). Catalysed by aspartate aminotransferase: aspC.
- 2-Oxoglutarate => Succinyl-CoA. 2-Oxoglutarate + CoA + NAD+ <=> Succinyl-CoA + CO2 + NADH + H+ (R08549, EC 1.2.1.105). Catalysed by 2-oxoglutarate dehydrogenase E1 component: sucA (PTRA_a2044); dihydrolipoyl dehydrogenase: pdhD (PTRA_a0424), pdhD (PTRA_a0862); 2-oxoglutarate dehydrogenase E2 component (dihydrolipoamide succinyltransferase): sucB (PTRA_a2043).
- 2-Oxoadipate => Glutaryl-CoA. 2-Oxoadipate + CoA + NAD+ <=> Glutaryl-CoA + CO2 + NADH + H+ (R01933, EC 1.2.1.-). Catalysed by dihydrolipoyl dehydrogenase: pdhD; 2-oxoglutarate dehydrogenase E2 component (dihydrolipoamide succinyltransferase): sucB.
- Pyruvate => Acetyl-CoA. Pyruvate + CoA + NAD+ <=> Acetyl-CoA + CO2 + NADH + H+ (R00209, EC 1.2.1.104). Catalysed by pyruvate dehydrogenase E1 component: aceE (PTRA_a0420); dihydrolipoyl dehydrogenase: pdhD; pyruvate dehydrogenase E2 component (dihydrolipoyllysine-residue acetyltransferase): pdhC (PTRA_a0423).
- 3-Methyl-2-oxobutanoic acid => 2-Methylpropanoyl-CoA. 3-Methyl-2-oxobutanoic acid + CoA + NAD+ <=> 2-Methylpropanoyl-CoA + CO2 + NADH + H+ (R01210, EC 1.2.1.25). Catalysed by 2-oxoisovalerate dehydrogenase E1 component subunit alpha: bkdA1 (PTRA_a2027); 2-oxoisovalerate dehydrogenase E1 component subunit beta: bkdA2 (PTRA_a2026); dihydrolipoyl dehydrogenase: pdhD; 2-oxoisovalerate dehydrogenase E2 component (dihydrolipoyl transacylase): bkdB (PTRA_a2025).
- 2-Oxobutanoate <=> (S)-2-Aminobutanoate. (S)-2-Aminobutanoate + 2-Oxoglutarate <=> 2-Oxobutanoate + L-Glutamate (R10991, EC 2.6.1.42). Catalysed by branched-chain amino acid aminotransferase: ilvE.
- (S)-3-Methyl-2-oxopentanoic acid => (S)-2-Methylbutanoyl-CoA. (S)-3-Methyl-2-oxopentanoic acid + CoA + NAD+ <=> (S)-2-Methylbutanoyl-CoA + CO2 + NADH + H+ (R03171, EC 1.2.1.25). Catalysed by 2-oxoisovalerate dehydrogenase E1 component subunit alpha: bkdA1; 2-oxoisovalerate dehydrogenase E1 component subunit beta: bkdA2; dihydrolipoyl dehydrogenase: pdhD; 2-oxoisovalerate dehydrogenase E2 component (dihydrolipoyl transacylase): bkdB.
- Oxaloacetate <=> L-Aspartate. L-Aspartate + 2-Oxoglutarate <=> Oxaloacetate + L-Glutamate (R00355, EC 2.6.1.1). Catalysed by aspartate aminotransferase: aspC.
- alpha-Isopropylmalate => (2R,3S)-3-Isopropylmalate. (2R,3S)-3-Isopropylmalate <=> alpha-Isopropylmalate (R10170, EC 4.2.1.33). Catalysed by 3-isopropylmalate/(R)-2-methylmalate dehydratase large subunit: leuC; 3-isopropylmalate/(R)-2-methylmalate dehydratase small subunit: leuD.
- (2R,3S)-3-Isopropylmalate => 4-Methyl-2-oxopentanoate. (2R,3S)-3-Isopropylmalate + NAD+ <=> 4-Methyl-2-oxopentanoate + CO2 + NADH + H+ (R10052, EC 1.1.1.85). Catalysed by 3-isopropylmalate dehydrogenase: leuB.
- 4-Methyl-2-oxopentanoate <=> L-Leucine. L-Leucine + 2-Oxoglutarate <=> 4-Methyl-2-oxopentanoate + L-Glutamate (R01090, EC 2.6.1.42). Catalysed by branched-chain amino acid aminotransferase: ilvE.
- 4-Methyl-2-oxopentanoate => 3-Methylbutanoyl-CoA. 4-Methyl-2-oxopentanoate + CoA + NAD+ <=> 3-Methylbutanoyl-CoA + CO2 + NADH + H+ (R01651, EC 1.2.1.25). Catalysed by 2-oxoisovalerate dehydrogenase E1 component subunit alpha: bkdA1; 2-oxoisovalerate dehydrogenase E1 component subunit beta: bkdA2; dihydrolipoyl dehydrogenase: pdhD; 2-oxoisovalerate dehydrogenase E2 component (dihydrolipoyl transacylase): bkdB.
- 2-(2'-Methylthio)ethylmalic acid <=> 3-(2'-Methylthio)ethylmalic acid (R08620, EC 4.2.1.170). Catalysed by 3-isopropylmalate/(R)-2-methylmalate dehydratase large subunit: leuC.
- Links 2-Oxo-5-methylthiopentanoic acid and Homomethionine. 2-Oxo-5-methylthiopentanoic acid + L-Amino acid <=> Homomethionine + 2-Oxo acid (R08622, EC 2.6.1.-). Catalysed by branched-chain amino acid aminotransferase: ilvE.
- 2-(3'-Methylthio)propylmalic acid <=> 3-(3'-Methylthio)propylmalic acid (R08624, EC 4.2.1.170). Catalysed by 3-isopropylmalate/(R)-2-methylmalate dehydratase large subunit: leuC.
- Links 2-Oxo-6-methylthiohexanoic acid and Dihomomethionine. 2-Oxo-6-methylthiohexanoic acid + L-Amino acid <=> Dihomomethionine + 2-Oxo acid (R08626, EC 2.6.1.-). Catalysed by branched-chain amino acid aminotransferase: ilvE.
- 2-(4'-Methylthio)butylmalic acid <=> 3-(4'-Methylthio)butylmalic acid (R08628, EC 4.2.1.170). Catalysed by 3-isopropylmalate/(R)-2-methylmalate dehydratase large subunit: leuC.
- 2-(5'-Methylthio)pentylmalic acid <=> 3-(5'-Methylthio)pentylmalic acid (R08634, EC 4.2.1.170). Catalysed by 3-isopropylmalate/(R)-2-methylmalate dehydratase large subunit: leuC.
- 2-(6'-Methylthio)hexylmalic acid <=> 3-(6'-Methylthio)hexylmalic acid (R08641, EC 4.2.1.170). Catalysed by 3-isopropylmalate/(R)-2-methylmalate dehydratase large subunit: leuC.
- 2-(7'-Methylthio)heptylmalic acid <=> 3-(7'-Methylthio)heptylmalic acid (R08645, EC 4.2.1.170). Catalysed by 3-isopropylmalate/(R)-2-methylmalate dehydratase large subunit: leuC.

The pathway described above: 2-Oxocarboxylic acid metabolism - Pseudoalteromonas translucida KMM 520
KEGG pathway ptn01210
Class: Pathway map

[Modules complete in this genome]
- Valine/isoleucine biosynthesis, pyruvate => valine / 2-oxobutanoate => isoleucine (M00019)
- Ornithine biosynthesis, glutamate => ornithine (M00028)
- Citrate cycle, first carbon oxidation, oxaloacetate => 2-oxoglutarate (M00010)
- Leucine biosynthesis, 2-oxoisovalerate => 2-oxoisocaproate (M00432)
- Pyruvate oxidation, pyruvate => acetyl-CoA (M00307)
